lane122s000601_bin.8.s (franciscozorrilla/soil_auxo): Vitamins and Cofactor Biosynthesis
Organism: an organism or community that the file does not name
3 reactions and 1 gene.
The model file names no subsystems; reactions are grouped by the subsystem or pathway that their identifiers have in BiGG, VMH, KEGG or MetaCyc, so a group may be only a fragment of its pathway.

reaction | equation | compartment | EC | gene rule | PMID
HMPK2: Hydroxymethylpyrimidine kinase (CTP) | 4-Amino-5-hydroxymethyl-2-methylpyrimidine + CTP → 4-Amino-2-methyl-5-phosphomethylpyrimidine + CDP + H+ | cytosol | - | NODE_246_length_1601_cov_0_574147_2 | -
HMPK3: Hydroxymethylpyrimidine kinase (UTP) | 4-Amino-5-hydroxymethyl-2-methylpyrimidine + UTP → 4-Amino-2-methyl-5-phosphomethylpyrimidine + H+ + UDP | cytosol | - | NODE_246_length_1601_cov_0_574147_2 | -
HMPK4: Hydroxymethylpyrimidine kinase (GTP) | 4-Amino-5-hydroxymethyl-2-methylpyrimidine + GTP → 4-Amino-2-methyl-5-phosphomethylpyrimidine + GDP + H+ | cytosol | - | NODE_246_length_1601_cov_0_574147_2 | -